# Cardiolipin Biosynthesis CL(a-13:0/i-22:0/a-17:0/i-13:0) (SMP0048538, PW049445)

Organism: Homo sapiens
Category: Disease

## Description
Cardiolipin (CL) is an important component of the inner mitochondrial membrane where it constitutes about 20% of the total lipid composition. It is essential for the optimal function of numerous enzymes that are involved in mitochondrial energy metabolism. (Wikipedia) Cardiolipin biosynthesis occurs mainly in the mitochondria, but there also exists an alternative synthesis route for CDP-diacylglycerol that takes place in the endoplasmic reticulum. This second route may supplement this pathway. All membrane-localized enzymes are coloured dark green in the image. First, dihydroxyacetone phosphate (or glycerone phosphate) from glycolysis is used by the cytosolic enzyme glycerol-3-phosphate dehydrogenase [NAD(+)] to synthesize sn-glycerol 3-phosphate. Second, the mitochondrial outer membrane enzyme glycerol-3-phosphate acyltransferase esterifies an acyl-group to the sn-1 position of sn-glycerol 3-phosphate to form 1-acyl-sn-glycerol 3-phosphate (lysophosphatidic acid or LPA). Third, the enzyme 1-acyl-sn-glycerol-3-phosphate acyltransferase converts LPA into phosphatidic acid (PA or 1,2-diacyl-sn-glycerol 3-phosphate) by esterifying an acyl-group to the sn-2 position of the glycerol backbone. PA is then transferred to the inner mitochondrial membrane to continue cardiolipin synthesis. Fourth, magnesium-dependent phosphatidate cytidylyltransferase catalyzes the conversion of PA into CDP-diacylglycerol. Fifth, CDP-diacylglycerol--glycerol-3-phosphate 3-phosphatidyltransferase synthesizes phosphatidylglycerophosphate (PGP). Sixth, phosphatidylglycerophosphatase and protein-tyrosine phosphatase dephosphorylates PGP to form phosphatidylglycerol (PG). Last, cardiolipin synthase catalyzes the synthesis of cardiolipin by transferring a phosphatidyl group from a second CDP-diacylglycerol to PG. It requires a divalent metal cation cofactor. Newly synthesized cardiolipins undergo remodeling, a process carried out by the enzyme tafazzin. A mutated tafazzin gene disrupts this post-synthetic remodeling and causes Barth syndrome (BTHS), an X-linked human disease (PMID: 16973164). BTHS patients seem to lack acyl specificity and consequently, many potential cardiolipin species can exist (PMID: 16226238).

## Reactions
1. NADH + Dihydroxyacetone phosphate + Hydrogen Ion => NAD + Glycerol 3-phosphate; enzyme: Glycerol-3-phosphate dehydrogenase [NAD(+)], cytoplasmic (GPD1)
2. Anteisotridecanoyl-CoA + Glycerol 3-phosphate => Coenzyme A + LPA(a-13:0/0:0); enzyme: Glycerol-3-phosphate acyltransferase 1, mitochondrial (GPAM)
3. LPA(a-13:0/0:0) + Isodocosanoyl-CoA => Coenzyme A + PA(a-13:0/i-22:0); enzyme: 1-acyl-sn-glycerol-3-phosphate acyltransferase epsilon (AGPAT5)
4. Cytidine triphosphate + PA(a-13:0/i-22:0) => CDP-DG(a-13:0/i-22:0) + Pyrophosphate; enzyme: Phosphatidate cytidylyltransferase 2 (CDS2); EC 2.7.7.41
5. CDP-DG(a-13:0/i-22:0) + Glycerol 3-phosphate => PGP(a-13:0/i-22:0) + Cytidine monophosphate; enzyme: CDP-diacylglycerol--glycerol-3-phosphate 3-phosphatidyltransferase, mitochondrial (PGS1); EC 2.7.8.5
6. PGP(a-13:0/i-22:0) + Water => PG(a-13:0/i-22:0) + Phosphate; enzyme: Phosphatidylglycerophosphatase and protein-tyrosine phosphatase 1 (PTPMT1)
7. PG(a-13:0/i-22:0) + CDP-DG(a-17:0/i-13:0) => Cytidine monophosphate + CL(a-13:0/i-22:0/a-17:0/i-13:0); enzyme: Cardiolipin synthase (CRLS1)

## Linked pathways
Glycolysis via Dihydroxyacetone phosphate

## Proteins
Phosphatidate cytidylyltransferase 2 (CDS2, O95674); Cardiolipin synthase (CRLS1, Q9UJA2); CDP-diacylglycerol--glycerol-3-phosphate 3-phosphatidyltransferase, mitochondrial (PGS1, Q32NB8); Glycerol-3-phosphate acyltransferase 1, mitochondrial (GPAM, Q9HCL2); Glycerol-3-phosphate dehydrogenase [NAD(+)], cytoplasmic (GPD1, P21695); Phosphatidylglycerophosphatase and protein-tyrosine phosphatase 1 (PTPMT1, Q8WUK0); 1-acyl-sn-glycerol-3-phosphate acyltransferase epsilon (AGPAT5, Q9NUQ2)

## Metabolites
Anteisotridecanoyl-CoA; CDP-DG(a-13:0/i-22:0); CDP-DG(a-17:0/i-13:0); CL(a-13:0/i-22:0/a-17:0/i-13:0); Coenzyme A; Cytidine monophosphate; Cytidine triphosphate; Dihydroxyacetone phosphate; Glycerol 3-phosphate; Hydrogen Ion; Isodocosanoyl-CoA; LPA(a-13:0/0:0); NAD; NADH; PA(a-13:0/i-22:0); PG(a-13:0/i-22:0); PGP(a-13:0/i-22:0); Phosphate; Pyrophosphate; Water

## References
PMID 16678169, PMID 21173190, PMID 22409430, PMID 18238778, PMID 16460752, PMID 24549054, PMID 7772607, PMID 14702039, PMID 17974005